One subsystem of 352 (emmaatlls/git_repository_emma), a genome-scale metabolic model of an organism or community that the file does not name: 3 reactions and 8 genes.
The model file names no subsystems; reactions are grouped by the subsystem or pathway that their identifiers have in BiGG, VMH, KEGG or MetaCyc, so a group may be only a fragment of its pathway.

1. Aldehyde dehydrogenase (indole-3-acetaldehyde, NAD), EC 1.2.1.3
   H2O + Indole 3 acetaldehyde + NAD+ -> 2 H+ + Indole 3 acetate + NADH  (cytosol)
   Genes: HDIOOA_00775 or HDIOOA_00871 or HDIOOA_01152 or HDIOOA_03227 or HDIOOA_04064

2. ODH2E
   2 Oxoadipate + CoA + NAD+ -> CO2 + Glutaryl-CoA mitochondria + NADH  (cytosol)
   Genes: HDIOOA_00239

3. Tryptophan transaminase, EC 2.6.1.27
   2-Oxoglutarate + L-Tryptophan <-> L-Glutamate + Indolepyruvate  (cytosol)
   Genes: HDIOOA_01208 or HDIOOA_03358

Genes: HDIOOA_00775, HDIOOA_00871, HDIOOA_01152, HDIOOA_03227, HDIOOA_04064, HDIOOA_00239, HDIOOA_01208, HDIOOA_03358

Subsystem: Tryptophan metabolism